Model Exported from COBRA Toolbox (emilpaulitz/PCM): MetaCyc:trans-lycopene biosynthesis II (oxygenic phototrophs and green sulfur bacteria)
Organism: an organism or community that the file does not name
3 reactions and 2 genes.

1. 7,9,7',9'-tetracis-lycopene cis-trans-isomerase, EC 5.2.1.13
   7,9,7',9'-tetracis-Lycopene + 8.28144 prot_Q9M9Y8 -> Lycopene  (chloroplast)
   Genes: At1g06820
   Note: Imported from aragem model, gpr from Uniprot

2. 9,15,9'-tricis-zeta-carotene cis-trans-isomerase, EC 5.2.1.12
   9,15,9'-tricis-zeta-Carotene + 1.42176 prot_Q9SAC0 -> 9,9'-dicis-zeta-Carotene  (chloroplast)
   Genes: At1g10830

3. 9,15,9'-tricis-zeta-carotene cis-trans-isomerase (reversible), EC 5.2.1.12
   9,9'-dicis-zeta-Carotene + 1.42176 prot_Q9SAC0 -> 9,15,9'-tricis-zeta-Carotene  (chloroplast)
   Genes: At1g10830

Genes: At1g06820, At1g10830